A KEGG organism pathway
Organism: Paenibacillus sp. URB8-2 (Prokaryotes > Bacteria > Bacilli > Paenibacillus)
Derived from the reference map by orthology, which does not show that the pathway is active here.
Only part of this genome's gene assignments is listed here.

[Reaction sequence 1]
Step 1: L-Serine <=> O-Acetyl-L-serine. L-Serine + Acetyl-CoA <=> O-Acetyl-L-serine + CoA (R00586, EC 2.3.1.30). Catalysed by serine O-acetyltransferase: cysE (PUR_46460).
Step 2: O-Acetyl-L-serine + Hydrogen sulfide => L-Cysteine. O-Acetyl-L-serine + Hydrogen sulfide <=> L-Cysteine + Acetate (R00897, EC 2.5.1.47). Catalysed by cysteine synthase: cysK_1 (PUR_00640), PUR_12440, cysK_2 (PUR_22930), PUR_25410, cysK_3 (PUR_25460).

[Reaction sequence 2 (genes listed for only part of it)]
Step 1: L-Aspartate => 4-Phospho-L-aspartate. ATP + L-Aspartate <=> ADP + 4-Phospho-L-aspartate (R00480, EC 2.7.2.4). Catalysed by aspartate kinase: dapG (PUR_30520), PUR_35280.
Step 2: 4-Phospho-L-aspartate => L-Aspartate 4-semialdehyde. L-Aspartate 4-semialdehyde + Orthophosphate + NADP+ <=> 4-Phospho-L-aspartate + NADPH + H+ (R02291, EC 1.2.1.11). Catalysed by aspartate-semialdehyde dehydrogenase: asd (PUR_34190).
Step 3: L-Aspartate 4-semialdehyde <=> L-Homoserine. L-Homoserine + NAD+ <=> L-Aspartate 4-semialdehyde + NADH + H+ (R01773, EC 1.1.1.3). Catalysed by homoserine dehydrogenase: hom (PUR_39160). Alternatively: L-Homoserine + NADP+ <=> L-Aspartate 4-semialdehyde + NADPH + H+ (R01775, EC 1.1.1.3). Catalysed by homoserine dehydrogenase: hom.
Step 4: L-Homoserine <=> O-Succinyl-L-homoserine. Succinyl-CoA + L-Homoserine <=> CoA + O-Succinyl-L-homoserine (R01777, EC 2.3.1.46). Catalysed by homoserine O-succinyltransferase/O-acetyltransferase: PUR_17990.
Step 5: O-Succinyl-L-homoserine => L-Cystathionine. O-Succinyl-L-homoserine + L-Cysteine <=> L-Cystathionine + Succinate (R03260, EC 2.5.1.48). Catalysed by cystathionine gamma-synthase: PUR_18000.
Step 6: From the product of step 3: L-Homoserine => O-Phospho-L-homoserine. ATP + L-Homoserine <=> ADP + O-Phospho-L-homoserine (R01771, EC 2.7.1.39). Catalysed by homoserine kinase: thrB (PUR_39150).
Step 7: O-Phospho-L-homoserine => L-Cystathionine. Reaction R13363.
Step 8: L-Cystathionine => L-Homocysteine. Reaction R01286.
Step 9: L-Homocysteine => L-Methionine. 5-Methyltetrahydrofolate + L-Homocysteine <=> Tetrahydrofolate + L-Methionine (R00946, EC 2.1.1.13). Catalysed by 5-methyltetrahydrofolate--homocysteine methyltransferase: PUR_29510; methionine synthase / methylenetetrahydrofolate reductase (NADH): yitJ (PUR_23970). Alternatively: 5-Methyltetrahydropteroyltri-L-glutamate + L-Homocysteine <=> Tetrahydropteroyltri-L-glutamate + L-Methionine (R04405, EC 2.1.1.14). Catalysed by 5-methyltetrahydropteroyltriglutamate--homocysteine methyltransferase: metE (PUR_35650).

[Reaction sequence 3 (genes listed for only part of it)]
Step 1: L-Methionine => S-Adenosyl-L-methionine. Orthophosphate + Diphosphate + S-Adenosyl-L-methionine <=> ATP + L-Methionine + H2O (R00177, EC 2.5.1.6). Catalysed by S-adenosylmethionine synthetase: metK_1 (PUR_36080), metK_2 (PUR_45110), metK_3 (PUR_47830).
Step 2: S-Adenosyl-L-methionine => S-Adenosyl-L-homocysteine. Reaction R04858.
Step 3: S-Adenosyl-L-homocysteine => L-Homocysteine. S-Adenosyl-L-homocysteine + H2O <=> Adenosine + L-Homocysteine (R00192, EC 3.13.2.1). Catalysed by adenosylhomocysteinase: PUR_36730.
Step 4: L-Serine + L-Homocysteine => L-Cystathionine. Reaction R01290.

[Further reactions]
- 5'-Methylthioadenosine => S-Methyl-5-thio-D-ribose 1-phosphate. 5'-Methylthioadenosine + Orthophosphate <=> Adenine + S-Methyl-5-thio-D-ribose 1-phosphate (R01402, EC 2.4.2.28). Catalysed by purine-nucleoside/S-methyl-5'-thioadenosine phosphorylase / adenosine deaminase: PUR_36530.
- 2-Hydroxy-3-keto-5-methylthiopentenyl-1-phosphate => 1,2-Dihydroxy-5-(methylthio)pent-1-en-3-one. 2-Hydroxy-3-keto-5-methylthiopentenyl-1-phosphate + H2O <=> 1,2-Dihydroxy-5-(methylthio)pent-1-en-3-one + Orthophosphate (R07394, EC 3.1.3.87). Catalysed by 2-hydroxy-3-keto-5-methylthiopentenyl-1-phosphate phosphatase: PUR_07560.
- 4-Methylthio-2-oxobutanoic acid <=> L-Methionine. L-Glutamine + 4-Methylthio-2-oxobutanoic acid <=> 2-Oxoglutaramate + L-Methionine (R12507, EC 2.6.1.117). Catalysed by L-glutamine---4-(methylsulfanyl)-2-oxobutanoate aminotransferase: mtnE (PUR_13050).
- L-Methionine => Methanethiol. L-Methionine + H2O <=> Methanethiol + Ammonia + 2-Oxobutanoate (R00654, EC 4.4.1.11). Catalysed by methionine-gamma-lyase: megL (PUR_10940).
- 5'-Methylthioadenosine => 5'-S-Methyl-5'-thioinosine. 5'-Methylthioadenosine + H2O <=> 5'-S-Methyl-5'-thioinosine + Ammonia (R09660, EC 3.5.4.31). Catalysed by 5-methylthioadenosine/S-adenosylhomocysteine deaminase: mtaD_1 (PUR_19250), mtaD_2 (PUR_27690), mtaD_3 (PUR_33030), mtaD_4 (PUR_41010).
- S-Inosyl-L-homocysteine => S-Adenosyl-L-homocysteine. S-Adenosyl-L-homocysteine + H2O <=> S-Inosyl-L-homocysteine + Ammonia (R00193, EC 3.5.4.28). Catalysed by 5-methylthioadenosine/S-adenosylhomocysteine deaminase: mtaD_1, mtaD_2, mtaD_3, mtaD_4.
- L-Homoserine => O-Acetyl-L-homoserine. Acetyl-CoA + L-Homoserine <=> CoA + O-Acetyl-L-homoserine (R01776, EC 2.3.1.31). Catalysed by homoserine O-succinyltransferase/O-acetyltransferase: PUR_17990.
- O-Acetyl-L-homoserine => L-Homocysteine. O-Acetyl-L-homoserine + Thiosulfate + Thioredoxin + H+ <=> L-Homocysteine + Sulfite + Thioredoxin disulfide + Acetate (R02026). Catalysed by cystathionine gamma-synthase: PUR_18000.
- O-Acetyl-L-homoserine => L-Cystathionine. O-Acetyl-L-homoserine + L-Cysteine <=> L-Cystathionine + Acetate (R03217, EC 2.5.1.48). Catalysed by cystathionine gamma-synthase: PUR_18000.
- O-Succinyl-L-homoserine => 2-Oxobutanoate. O-Succinyl-L-homoserine + H2O <=> 2-Oxobutanoate + Succinate + Ammonia (R00999, EC 2.5.1.48). Catalysed by cystathionine gamma-synthase: PUR_18000.
- 2-Oxobutanoate <=> (S)-2-Aminobutanoate. (S)-2-Aminobutanoate + 2-Oxoglutarate <=> 2-Oxobutanoate + L-Glutamate (R10991, EC 2.6.1.42). Catalysed by branched-chain amino acid aminotransferase: ilvE (PUR_39130).
- 2-Oxobutanoate <=> (S)-2-Aminobutanoate. L-Alanine + 2-Oxobutanoate <=> Pyruvate + (S)-2-Aminobutanoate (R10992, EC 2.6.1.44). Catalysed by alanine-glyoxylate transaminase / (R)-3-amino-2-methylpropionate-pyruvate transaminase: PUR_04400.
- O-Succinyl-L-homoserine => L-Homocysteine. O-Succinyl-L-homoserine + Hydrogen sulfide <=> L-Homocysteine + Succinate (R01288, EC 2.5.1.48). Catalysed by cystathionine gamma-synthase: PUR_18000.
- 3-Sulfino-L-alanine => 3-Sulfinylpyruvate. 3-Sulfino-L-alanine + 2-Oxoglutarate <=> 3-Sulfinylpyruvate + L-Glutamate (R02619, EC 2.6.1.1). Catalysed by aspartate aminotransferase: PUR_45280.
- Mercaptopyruvate => 3-Mercaptolactate. 3-Mercaptolactate + NAD+ <=> Mercaptopyruvate + NADH + H+ (R03104, EC 1.1.1.27). Catalysed by L-lactate dehydrogenase: ldh3 (PUR_03800), ldh_2 (PUR_28490).
- Mercaptopyruvate => Pyruvate. Mercaptopyruvate + Thioredoxin <=> Hydrogen sulfide + Pyruvate + Thioredoxin disulfide (R03105, EC 2.8.1.2). Catalysed by thiosulfate/3-mercaptopyruvate sulfurtransferase: PUR_25740.
- L-Cysteine <=> Mercaptopyruvate. L-Cysteine + 2-Oxoglutarate <=> Mercaptopyruvate + Glutamate (R00896, EC 2.6.1.1). Catalysed by aspartate aminotransferase: PUR_45280.
- L-Cysteate <=> 3-Sulfopyruvate. L-Cysteate + 2-Oxoglutarate <=> 3-Sulfopyruvate + L-Glutamate (R02433, EC 2.6.1.1). Catalysed by aspartate aminotransferase: PUR_45280.
- L-Serine => Dehydroalanine. L-Serine <=> Dehydroalanine + H2O (R00590, EC 4.3.1.17). Catalysed by L-serine dehydratase: sdaAB (PUR_04020), PUR_04030.
- O-Phospho-L-serine <=> 3-Phosphonooxypyruvate. O-Phospho-L-serine + 2-Oxoglutarate <=> 3-Phosphonooxypyruvate + L-Glutamate (R04173, EC 2.6.1.52). Catalysed by phosphoserine aminotransferase: serC (PUR_18230).
- 3-Phosphonooxypyruvate <=> 3-Phospho-D-glycerate. 3-Phospho-D-glycerate + NAD+ <=> 3-Phosphonooxypyruvate + NADH + H+ (R01513, EC 1.1.1.95). Catalysed by D-3-phosphoglycerate dehydrogenase / 2-oxoglutarate reductase: serA (PUR_33780), PUR_41310.
- O-Phospho-L-serine => L-Cysteine. O-Phospho-L-serine + Hydrogen sulfide <=> L-Cysteine + Orthophosphate (R07274, EC 2.5.1.47). Catalysed by cysteine synthase: cysK_1, PUR_12440, cysK_2, PUR_25410, cysK_3.
- (2R)-3-Sulfolactate <=> 3-Sulfopyruvate. (2R)-3-Sulfolactate + NAD+ <=> 3-Sulfopyruvate + NADH + H+ (R07136, EC 1.1.1.37). Catalysed by malate dehydrogenase: mdh (PUR_19160).
- (2R)-3-Sulfolactate => HSO3- + Pyruvate. (2R)-3-Sulfolactate <=> Pyruvate + HSO3- (R07633, EC 4.4.1.24). Catalysed by (2R)-sulfolactate sulfo-lyase subunit alpha: PUR_41340; (2R)-sulfolactate sulfo-lyase subunit beta: PUR_41330.

This pathway is Cysteine and methionine metabolism - Paenibacillus sp. URB8-2.
KEGG pathway paub00270
Class: Metabolism > Amino acid metabolism

[Modules complete in this genome]
- Cysteine biosynthesis, serine => cysteine (M00021)
